# Glycerolipid metabolism - Clostridium botulinum H04402 065
KEGG pathway cbj00561
Organism: Clostridium botulinum H04402 065 (Prokaryotes > Bacteria > Clostridia > Clostridium)
Genes are placed on KEGG's reference pathway by orthology. The organism may not use every step.
Class: Metabolism > Lipid metabolism

[Acylglycerol degradation (module M00098, partly present)]
(1) Triacylglycerol => 1,2-Diacyl-sn-glycerol. Triacylglycerol + H2O <=> 1,2-Diacyl-sn-glycerol + Fatty acid (R02250, EC 3.1.1.3). Catalysed by triacylglycerol lipase: H04402_00929, H04402_02082.
(2) 1,2-Diacyl-sn-glycerol => 1-Acylglycerol. 1,2-Diacyl-sn-glycerol + H2O <=> 1-Acylglycerol + Fatty acid (R02687, EC 3.1.1.3). Catalysed by triacylglycerol lipase: H04402_00929, H04402_02082.
(3) 1-Acylglycerol => Glycerol. Reaction R01351. No gene is listed for this step.

[Further reactions]
1-Acyl-sn-glycerol 3-phosphate => Phosphatidate. Phosphatidate + CoA <=> 1-Acyl-sn-glycerol 3-phosphate + Acyl-CoA (R02241, EC 2.3.1.51). Catalysed by 1-acyl-sn-glycerol-3-phosphate acyltransferase: H04402_00197, H04402_00433.
Glycerol => sn-Glycerol 3-phosphate. ATP + Glycerol <=> ADP + sn-Glycerol 3-phosphate (R00847, EC 2.7.1.30). Catalysed by glycerol kinase: H04402_02865.
1,2-Diacyl-sn-glycerol => Phosphatidate. ATP + 1,2-Diacyl-sn-glycerol <=> ADP + Phosphatidate (R02240, EC 2.7.1.107). Catalysed by diacylglycerol kinase (ATP): H04402_03035.
1,2-Diacyl-sn-glycerol => 3-D-Glucosyl-1,2-diacylglycerol. UDP-glucose + 1,2-Diacyl-sn-glycerol <=> UDP + 3-D-Glucosyl-1,2-diacylglycerol (R02689, EC 2.4.1.315). Catalysed by processive 1,2-diacylglycerol beta-glucosyltransferase: H04402_00118.
3-D-Glucosyl-1,2-diacylglycerol => Diglucosyldiacylglycerol. 3-D-Glucosyl-1,2-diacylglycerol + UDP-glucose <=> Diglucosyldiacylglycerol + UDP (R04377, EC 2.4.1.315). Catalysed by processive 1,2-diacylglycerol beta-glucosyltransferase: H04402_00118.
Diglucosyldiacylglycerol => Glycerophosphoglycoglycerolipid. Phosphatidylglycerol + Diglucosyldiacylglycerol <=> 1,2-Diacyl-sn-glycerol + Glycerophosphoglycoglycerolipid (R05081, EC 2.7.8.20). Catalysed by lipoteichoic acid synthase: H04402_00654, H04402_02951.
alpha-Kojibiosyldiacylglycerol => Glycerophosphoglycoglycerolipid. Phosphatidylglycerol + alpha-Kojibiosyldiacylglycerol <=> 1,2-Diacyl-sn-glycerol + Glycerophosphoglycoglycerolipid (R10849, EC 2.7.8.20). Catalysed by lipoteichoic acid synthase: H04402_00654, H04402_02951.
Glycerol <=> Glycerone. Glycerol + NAD+ <=> Glycerone + NADH + H+ (R01034, EC 1.1.1.6). Catalysed by glycerol dehydrogenase: H04402_01047, H04402_02025.
D-Glyceraldehyde <=> D-Glycerate. D-Glyceraldehyde + NAD+ + H2O <=> D-Glycerate + NADH + H+ (R01752, EC 1.2.1.3). Catalysed by aldehyde dehydrogenase (NAD+): H04402_01176.
D-Glycerate => 2-Phospho-D-glycerate. D-Glycerate + ATP <=> 2-Phospho-D-glycerate + ADP (R08572, EC 2.7.1.165). Catalysed by glycerate 2-kinase: H04402_02248.
Acyl-[acyl-carrier protein] => Acyl phosphate. Acyl-[acyl-carrier protein] + Orthophosphate <=> Acyl phosphate + Acyl-carrier protein (R12240, EC 2.3.1.274). Catalysed by phosphate acyltransferase: H04402_02483.
